Fructose and mannose metabolism; rn01100 Metabolic pathways; rn01120 Microbial metabolism in diverse environments in an organism or community that the file does not name
Subsystem of Model Exported from COBRA Toolbox (Sami990/Methanogens), a genome-scale metabolic model of an organism or community that the file does not name. It holds 3 reactions.

- L-Fuculose 1-phosphate ⇌ Glycerone phosphate; Dihydroxyacetone phosphate; 3-Hydroxy-2-oxopropyl phosphate + (S)-Lactaldehyde; L-Lactaldehyde; L-2-Hydroxypropionaldehyde in the cytoplasm. L-fuculose-1-phosphate lactaldehyde-lyase (EC 4.1.2.17), no gene assigned.
- D-Fructose 1-phosphate ⇌ Glycerone phosphate; Dihydroxyacetone phosphate; 3-Hydroxy-2-oxopropyl phosphate + D-Glyceraldehyde in the cytoplasm. D-fructose 1-phosphate D-glyceraldehyde-3-phosphate-lyase (EC 4.1.2.13), no gene assigned.
- D-Allose 6-phosphate ⇌ D-Allulose 6-phosphate in the cytoplasm. D-allose-6-phosphate aldose-ketose-isomerase (EC 5.3.1.6), no gene assigned.